AGORA2 Helicobacter pylori Hp P 25d: Reactions with no subsystem
Organism: Helicobacter pylori Hp P 25d
1 reaction.

1. bio1
   0.0030965 10-Formyltetrahydrofolate + 0.0030965 2-Demethylmenaquinone 8 + 0.0030965 5-Methyltetrahydrofolate + 0.0030965 acyl carrier protein + 0.025011 Peptidoglycan polymer (n subunits) + 0.0030965 Adenosylcobalamin + 0.42793 L-alanine + 0.0030965 S-Adenosyl-L-methionine + 0.2467 L-arginine + 0.20083 L-asparagine + 0.20083 L-aspartate + 40.1102 ATP + 0.0030965 calcium(2+) + 0.0030965 Chloride + 0.010648 cardiolipin (tetraoctadecanoyl, n-C18:0) + 0.010648 cardiolipin (14-methyl-hexadecanoyl, anteiso-C17) + 0.010648 cardiolipin (15-methyl-hexadecanoyl, iso-C17) + 0.0030965 CoA + 0.0030965 Co2+ + 0.025011 core oligosaccharide lipid A + 0.084104 CTP + 0.0030965 Cu2+ + 0.076147 L-cysteine + 0.019483 dATP + 0.012562 dCTP + 0.012562 dGTP + DNA replication + 0.02504 dTDP-L-rhamnose + 0.019483 dTTP + 0.0030965 FAD + 0.0030965 Fe2+ + 0.0030965 Fe3+ + 0.21909 L-glutamine + 0.21909 L-glutamate + 0.50987 Glycine + 0.0030965 Reduced glutathione + 0.13541 GTP + 35.5403 H2O + 0.079264 L-histidine + 0.2418 L-isoleucine + 0.0030965 potassium + 0.02504 KDO(2)-lipid IV(A) with laurate + 0.37539 L-leucine + 0.28544 L-lysine + 0.1278 L-methionine + 0.0030965 magnesium + 0.0030965 Mn2+ + 0.0030965 Menaquinone 8 + 0.0030965 NAD+ + 0.0030965 NADP+ + 0.010648 phosphatidylethanolamine (dioctadecanoyl, n-C18:0) + 0.010648 Phosphatidylethanolamine (14-methyl-hexadecanoyl, anteiso-C17) + 0.010648 Phosphatidylethanolamine (15-methyl-hexadecanoyl, iso-C17) + 0.010648 Phosphatidylglycerol (dioctadecanoyl, n-C18:0) + 0.010648 Phosphatidylglycerol (14-methyl-hexadecanoyl, anteiso-C17) + 0.010648 Phosphatidylglycerol (15-methyl-hexadecanoyl, iso-C17) + 0.15452 L-phenylalanine + 0.0030965 Protoheme + 0.18435 L-proline + Protein biosynthesis + 0.0030965 Putrescine + 0.0030965 Pyridoxal 5-phosphate + 0.0030965 Ubiquinone-8 + 0.0030965 Riboflavin + RNA transcription + 0.17946 L-serine + 0.0030965 Siroheme + 0.0030965 sulfate + 0.0030965 Spermidine + 0.0030965 5,6,7,8-Tetrahydrofolate + 0.0030965 Thiamine diphosphate + 0.21107 L-threonine + 0.047202 L-tryptophan + 0.12068 L-tyrosine + 0.025011 Undecaprenyl diphosphate + 0.090832 UTP + 0.35223 L-valine + 0.0030965 Zinc -> 0.025011 Peptidoglycan polymer (n-1 subunits) + 40 ADP + 0.0030965 apoprotein + Produced biomass + 0.0030965 Cobinamide + 0.0030965 5,6-Dimethylbenzimidazole + 40 H+ + 39.9969 phosphate + 0.48461 Diphosphate  (cytoplasm)